# Phosphatidylcholine/Phosphatidylethanolamine Biosynthesis PC(15:0/18:3(9Z,12Z,15Z)) | PE(15:0/18:3(9Z,12Z,15Z)) (SMP0100307, PW101335)

Organism: Drosophila melanogaster
Category: Metabolite Pathway / Metabolic

## Steps
1. Ethanolamine + Adenosine triphosphate => Adenosine diphosphate + Hydrogen Ion + O-Phosphoethanolamine; enzyme: Ethanolamine kinase (eas)
2. Cytidine triphosphate + O-Phosphoethanolamine => CDP-Ethanolamine + Pyrophosphate; enzyme: Phosphoethanolamine cytidylyltransferase, isoform D (Pect); EC 2.7.7.14
3. CDP-Ethanolamine + DG(15:0/18:3(9Z,12Z,15Z)/0:0) => Cytidine monophosphate + PE(15:0/18:3(9Z,12Z,15Z)); enzyme: Bb in a boxcar, isoform B (bbc)
4. Transport: PE(15:0/18:3(9Z,12Z,15Z)) [Endoplasmic Reticulum Membrane] => PE(15:0/18:3(9Z,12Z,15Z)) [Mitochondrial Inner Membrane]
5. Transport: PS(15:0/18:3(9Z,12Z,15Z)) [Endoplasmic Reticulum Membrane] => PS(15:0/18:3(9Z,12Z,15Z)) [Mitochondrial Inner Membrane]
6. PS(15:0/18:3(9Z,12Z,15Z)) => Carbon dioxide + PE(15:0/18:3(9Z,12Z,15Z)); enzyme: Phosphatidylserine decarboxylase proenzyme, mitochondrial (Pisd)
7. Choline + Adenosine triphosphate => Adenosine diphosphate + Phosphorylcholine; enzyme: CG2201, isoform E (CG2201)
8. Cytidine triphosphate + Phosphorylcholine => CDP-Choline + Pyrophosphate; enzyme: CTP:phosphocholine cytidylyltransferase 1, isoform A (Pcyt1); EC 2.7.7.15
9. CDP-Choline + DG(15:0/18:3(9Z,12Z,15Z)/0:0) => Cytidine monophosphate + PC(15:0/18:3(9Z,12Z,15Z)) + Hydrogen Ion; enzyme: Bb in a boxcar, isoform B (bbc)
10. PC(15:0/18:3(9Z,12Z,15Z)) + L-Serine => Choline + PS(15:0/18:3(9Z,12Z,15Z)); enzyme: CG4825, isoform A (Pss); EC 2.7.8.-

## Proteins
CG4825, isoform A (Pss, Q9VPD3); Ethanolamine kinase (eas, P54352); CG2201, isoform E (CG2201, Q2PDP3); Phosphatidylserine decarboxylase proenzyme, mitochondrial (Pisd, Q9VCE0); CTP:phosphocholine cytidylyltransferase 1, isoform A (Pcyt1, Q7K4C7); Phosphoethanolamine cytidylyltransferase, isoform D (Pect, Q86PD6); Bb in a boxcar, isoform B (bbc, A1Z9E0)

## Metabolites
Adenosine diphosphate; Adenosine triphosphate; CDP-Choline; CDP-Ethanolamine; Carbon dioxide; Choline; Cytidine monophosphate; Cytidine triphosphate; DG(15:0/18:3(9Z,12Z,15Z)/0:0); Ethanolamine; Hydrogen Ion; L-Serine; O-Phosphoethanolamine; PC(15:0/18:3(9Z,12Z,15Z)); PE(15:0/18:3(9Z,12Z,15Z)); PS(15:0/18:3(9Z,12Z,15Z)); Phosphorylcholine; Pyrophosphate

## Summary
Phosphatidylcholines (PC) are a class of phospholipids that incorporate a phosphocholine headgroup into a diacylglycerol backbone. They are the most abundant phospholipid in eukaryotic cell membranes and has both structural and signalling roles. In eukaryotes, there exist two phosphatidylcholine biosynthesis pathways: the Kennedy pathway and the methylation pathway. The Kennedy pathway begins with the direct phosphorylation of free choline into phosphocholine followed by conversion into CDP-choline and subsequently phosphatidylcholine. It is the major synthesis route in animals. In the visualization, all enzymes that are dark green in colour are membrane-localized. The first reaction of the Kennedy pathway involves the cytosol-localized enzyme choline/ethanolamine kinase catalyzing the conversion of choline into phosphocholine. Second, choline-phosphate cytidylyltransferase, localized to the endoplasmic reticulum membrane, catalyzes the conversion of phosphocholine to CDP-choline. Last, choline/ethanolaminephosphotransferase catalyzes phosphatidylcholine biosynthesis from CDP-choline. A parallel Kennedy pathway forms phosphatidylethanolamine from ethanolamine. Phosphatidylethanolamines (PE) are a class of phospholipids that incorporate a phosphoric acid headgroup into a diacylglycerol backbone. They are the second most abundant phospholipid in eukaryotic cell membranes, and contrary to phosphatidylcholine, they are concentrated with phosphatidylserine in the cell membrane's inner leaflet. Phosphatidylethanolamine is also synthesized from phosphatidylserine at the mitochondrial inner membrane by phosphatidylserine decarboxylase. Phosphatidylserine, itself, is synthesized using a base-exchange reaction with phosphatidylcholine. This reaction is catalyzed by phosphatidylserine synthase which is located in the endoplasmic reticulum membrane.

## References
PMID 21676256, PMID 10731132, PMID 12537568, PMID 12537572, PMID 7923374